One subsystem of AGORA2 Salmonella enterica subsp enterica serovar Enteritidis str 648903 1 6, a genome-scale metabolic model of Salmonella enterica subsp enterica serovar Enteritidis str 648903 1 6, version 2.01: 6 reactions and 16 genes.

1. GTP:alpha-D-glucose-1-phosphate guanylyltransferase
   D-Glucose 1-phosphate + GTP + H+ → GDP-glucose + Diphosphate  (cytosol)
   Genes: WP_000011576.1 or SEEE0316_RS26285

2. CDP-3,6-dideoxy-D-glucose 2-epimerase
   CDP-3,6-dideoxy-D-glucose ⇌ CDP-3,6-dideoxy-D-mannose  (cytosol)
   Genes: SEEE0316_RS39385 or WP_000866685.1

3. ADP:glucose-1-phosphate adenylyltransferase
   ADP + D-Glucose 1-phosphate + H+ ⇌ ADP alpha-D-glucoside(2-) + phosphate  (cytosol)
   Genes: WP_001092251.1

4. Glucose-1-Phosphate Thymidylyltransferase, EC 2.7.7.24
   dTTP + D-Glucose 1-phosphate + H+ → dTDP-glucose(2-) + Diphosphate  (cytosol)
   Genes: WP_000676080.1 or SEEE0316_RS31620 or SEEE0316_RS39400 or WP_000857535.1

5. DTDPglucose 4, 6-Dehydratase, EC 4.2.1.46
   dTDP-glucose(2-) → dTDP-4-dehydro-6-deoxy-alpha-D-glucose(2-) + H2O  (cytosol)
   Genes: WP_000697848.1 or SEEE0316_RS31655 or SEEE0316_RS39395 or SEEE0316_RS31610 or WP_000822143.1

6. ATP:D-ribose-5-phosphate 1-phosphotransferase
   ATP + alpha-D-Ribose 5-phosphate ⇌ ADP + H+ + D-Ribose 1,5-bisphosphate  (cytosol)
   Genes: SEEE0316_RS44465 or WP_000068095.1

Genes: WP_000011576.1, SEEE0316_RS26285, SEEE0316_RS39385, WP_000866685.1, WP_001092251.1, WP_000676080.1, SEEE0316_RS31620, SEEE0316_RS39400, WP_000857535.1, SEEE0316_RS44465, WP_000068095.1, WP_000697848.1, SEEE0316_RS31655, SEEE0316_RS39395, SEEE0316_RS31610, WP_000822143.1

Subsystem: Nucleotide sugar metabolism